Phenylalanine, tyrosine and tryptophan biosynthesis in Tropheryma whipplei str. Twist
Subsystem of Tropheryma whipplei str. Twist (ModelSEED/ProjectNotebooks), a genome-scale metabolic model of Tropheryma whipplei str. Twist. It holds 10 reactions and 9 genes.
The model file names no subsystems; reactions are grouped by the subsystem or pathway that their identifiers have in BiGG, VMH, KEGG or MetaCyc, so a group may be only a fragment of its pathway.

1. Shikimate:NADP+ 5-oxidoreductase (rxn01740), EC 1.1.1.25, 1.1.1.282
   Shikimate + NADP <-> NADPH + 3-Dehydroshikimate + H+  (cytosol)
   Genes: peg_373

2. L-arogenate:NAD+ oxidoreductase (rxn00526), EC 1.3.1.78, 1.3.1.79
   Pretyrosine + NADP -> NADPH + L-Tyrosine + CO2  (cytosol)
   Genes: peg_50

3. L-arogenate:NAD+ oxidoreductase (rxn00525), EC 1.3.1.43, 1.3.1.79
   NAD + Pretyrosine -> NADH + L-Tyrosine + CO2  (cytosol)
   Genes: peg_50

4. ATP:shikimate 3-phosphotransferase (rxn01739), EC 2.7.1.71
   Shikimate + ATP <-> ADP + 3-phosphoshikimate  (cytosol)
   Genes: peg_371

5. Phosphoenolpyruvate:3-phosphoshikimate (rxn02476), EC 2.5.1.19
   3-phosphoshikimate + Phosphoenolpyruvate <-> 5-O--1-Carboxyvinyl-3-phosphoshikimate + H+ + Phosphate  (cytosol)
   Genes: peg_567

6. 5-O-(1-Carboxyvinyl)-3-phosphoshikimate phosphate-lyase (rxn01255), EC 4.2.3.5
   5-O--1-Carboxyvinyl-3-phosphoshikimate -> Chorismate + H+ + Phosphate  (cytosol)
   Genes: peg_372

7. Chorismate pyruvatemutase (rxn01256), EC 5.4.99.5
   Chorismate -> Prephenate  (cytosol)
   Genes: peg_793

8. Phosphoenolpyruvate:D-erythrose-4-phosphate (rxn01332), EC 2.5.1.54, 4.1.2.15
   D-Erythrose4-phosphate + H2O + Phosphoenolpyruvate -> DAHP + H+ + Phosphate  (cytosol)
   Genes: peg_793 or peg_215

9. 2-Dehydro-3-deoxy-D-arabino-heptonate 7-phosphate phosphate-lyase (rxn02212), EC 4.2.3.4
   DAHP -> 5-Dehydroquinate + H+ + Phosphate  (cytosol)
   Genes: peg_370

10. 3-Dehydroquinate hydro-lyase (rxn02213), EC 4.2.1.10
   5-Dehydroquinate -> 3-Dehydroshikimate + H2O  (cytosol)
   Genes: peg_369